# Porphyrin metabolism - Yersinia enterocolitica WA
KEGG pathway yew00860
Organism: Yersinia enterocolitica WA (Prokaryotes > Bacteria > Enterobacteria > Yersinia)
Projected from a reference pathway through KEGG orthologs, so not all of it need apply to this organism.
Class: Metabolism > Metabolism of cofactors and vitamins

Porphyrins are a group of chemical compounds with the backbone ring structure consisting of four linked pyrrole units. Metal complexes of porphyrins, as well as those of corrinoids with the one-carbon shorter ring structure, play important biological roles. They include iron-containing heme, magnesium-containing chlorophyll, nickel-containing coenzyme F430 and cobalt-containing cobamide (such as vitamin B12 coenzyme) as shown in this map.

## Heme biosynthesis, plants and bacteria, glutamate => heme (module M00121, complete in this genome)
1. L-Glutamate => L-Glutamyl-tRNA(Glu). tRNA(Glu) + L-Glutamate + ATP <=> L-Glutamyl-tRNA(Glu) + Diphosphate + AMP (R05578, EC 6.1.1.17). Catalysed by glutamyl-tRNA synthetase: gltX (CH47_614).
2. L-Glutamyl-tRNA(Glu) => (S)-4-Amino-5-oxopentanoate. L-Glutamyl-tRNA(Glu) + NADPH + H+ <=> (S)-4-Amino-5-oxopentanoate + tRNA(Glu) + NADP+ (R04109, EC 1.2.1.70). Catalysed by glutamyl-tRNA reductase: hemA (CH47_1783).
3. (S)-4-Amino-5-oxopentanoate => 5-Aminolevulinate. 5-Aminolevulinate <=> (S)-4-Amino-5-oxopentanoate (R02272, EC 5.4.3.8). Catalysed by glutamate-1-semialdehyde 2,1-aminomutase: hemL (CH47_2751).
4. 5-Aminolevulinate => Porphobilinogen. 2 5-Aminolevulinate <=> Porphobilinogen + 2 H2O (R00036, EC 4.2.1.24). Catalysed by porphobilinogen synthase: CH47_3222.
5. Porphobilinogen => Hydroxymethylbilane. 4 Porphobilinogen + H2O <=> Hydroxymethylbilane + 4 Ammonia (R00084, EC 2.5.1.61). Catalysed by hydroxymethylbilane synthase: hemC (CH47_3295).
6. Hydroxymethylbilane => Uroporphyrinogen III. Hydroxymethylbilane <=> Uroporphyrinogen III + H2O (R03165, EC 4.2.1.75). Catalysed by uroporphyrinogen-III synthase: CH47_3296.
7. Uroporphyrinogen III => Coproporphyrinogen III. Uroporphyrinogen III <=> Coproporphyrinogen III + 4 CO2 (R03197, EC 4.1.1.37). Catalysed by uroporphyrinogen decarboxylase: hemE (CH47_3180).
8. Coproporphyrinogen III => Protoporphyrinogen IX. Coproporphyrinogen III + Oxygen <=> Protoporphyrinogen IX + 2 CO2 + 2 H2O (R03220, EC 1.3.3.3). Catalysed by coproporphyrinogen III oxidase: hemF (CH47_581). Alternatively: Coproporphyrinogen III + 2 S-Adenosyl-L-methionine <=> Protoporphyrinogen IX + 2 CO2 + 2 L-Methionine + 2 5'-Deoxyadenosine (R06895, EC 1.3.98.3). Catalysed by oxygen-independent coproporphyrinogen III oxidase: hemN (CH47_3483).
9. Protoporphyrinogen IX => Protoporphyrin. Protoporphyrinogen IX + 3 Quinone <=> Protoporphyrin + 3 Hydroquinone (R09489, EC 1.3.5.3). Catalysed by menaquinone-dependent protoporphyrinogen oxidase: hemG (CH47_3213).
10. Protoporphyrin => Heme. Protoporphyrin + Fe2+ <=> Heme + 2 H+ (R00310, EC 4.98.1.1). Catalysed by protoporphyrin/coproporphyrin ferrochelatase: hemH (CH47_2463).

## Cobalamin biosynthesis, cobyrinate a,c-diamide => cobalamin (module M00122, complete in this genome)
1. Cob(II)yrinate a,c diamide => Adenosyl cobyrinate a,c diamide. 2 ATP + 2 Cob(II)yrinate a,c diamide + [Reduced NADPH---hemoprotein reductase] <=> 2 Triphosphate + 2 Adenosyl cobyrinate a,c diamide + [Oxidized NADPH---hemoprotein reductase] (R12184, EC 2.5.1.17). Catalysed by cob(I)alamin adenosyltransferase: cobO (CH47_1637), cobO (CH47_3696).
2. Adenosyl cobyrinate a,c diamide => Adenosyl cobyrinate hexaamide. Adenosyl cobyrinate a,c diamide + 4 L-Glutamine + 4 ATP + 4 H2O <=> Adenosyl cobyrinate hexaamide + 4 L-Glutamate + 4 Orthophosphate + 4 ADP (R05225, EC 6.3.5.10). Catalysed by adenosylcobyric acid synthase: cobQ (CH47_2058).
3. Adenosyl cobyrinate hexaamide => Adenosyl cobinamide. ATP + Adenosyl cobyrinate hexaamide + (R)-1-Aminopropan-2-ol <=> ADP + Orthophosphate + Adenosyl cobinamide (R07302, EC 6.3.1.10). Catalysed by adenosylcobinamide-phosphate synthase: cobD (CH47_2073).
4. Adenosyl cobinamide => Adenosyl cobinamide phosphate. Adenosyl cobinamide + ATP <=> Adenosyl cobinamide phosphate + ADP (R05221, EC 2.7.1.156). Catalysed by adenosylcobinamide kinase / adenosylcobinamide-phosphate guanylyltransferase: cobU (CH47_2057). Alternatively: Adenosyl cobinamide + GTP <=> Adenosyl cobinamide phosphate + GDP (R06558, EC 2.7.1.156). Catalysed by adenosylcobinamide kinase / adenosylcobinamide-phosphate guanylyltransferase: cobU.
- Alternative to steps 3-4: Adenosyl cobyrinate hexaamide => Adenosyl cobinamide phosphate. Adenosyl cobyrinate hexaamide + D-1-Aminopropan-2-ol O-phosphate + ATP <=> Adenosyl cobinamide phosphate + ADP + Orthophosphate (R06529, EC 6.3.1.10). Catalysed by adenosylcobinamide-phosphate synthase: cobD.
5. Adenosyl cobinamide phosphate => Adenosine-GDP-cobinamide. Adenosyl cobinamide phosphate + GTP <=> Adenosine-GDP-cobinamide + Diphosphate (R05222, EC 2.7.7.62). Catalysed by adenosylcobinamide kinase / adenosylcobinamide-phosphate guanylyltransferase: cobU.
6. New starting compound: Dimethylbenzimidazole => N1-(5-Phospho-alpha-D-ribosyl)-5,6-dimethylbenzimidazole. Nicotinate D-ribonucleotide + Dimethylbenzimidazole <=> Nicotinate + N1-(5-Phospho-alpha-D-ribosyl)-5,6-dimethylbenzimidazole + H+ (R04148, EC 2.4.2.21). Catalysed by nicotinate-nucleotide--dimethylbenzimidazole phosphoribosyltransferase: cobT (CH47_2054).
7. N1-(5-Phospho-alpha-D-ribosyl)-5,6-dimethylbenzimidazole => alpha-Ribazole. N1-(5-Phospho-alpha-D-ribosyl)-5,6-dimethylbenzimidazole + H2O <=> alpha-Ribazole + Orthophosphate (R04594, EC 3.1.3.73). Catalysed by alpha-ribazole phosphatase: cobC (CH47_2055).
8. Adenosine-GDP-cobinamide + alpha-Ribazole => Cobamide coenzyme. Cobamide coenzyme + GMP <=> Adenosine-GDP-cobinamide + alpha-Ribazole (R05223, EC 2.7.8.26). Catalysed by adenosylcobinamide-GDP ribazoletransferase: cobS (CH47_2056).

## Siroheme biosynthesis, glutamyl-tRNA => siroheme (module M00846, complete in this genome)
1. L-Glutamyl-tRNA(Glu) => (S)-4-Amino-5-oxopentanoate. Reaction R04109 (hemA), as in step 2 of module M00121.
2. (S)-4-Amino-5-oxopentanoate => 5-Aminolevulinate. Reaction R02272 (hemL), as in step 3 of module M00121.
3. 5-Aminolevulinate => Porphobilinogen. Reaction R00036 (CH47_3222), as in step 4 of module M00121.
4. Porphobilinogen => Hydroxymethylbilane. Reaction R00084 (hemC), as in step 5 of module M00121.
5. Hydroxymethylbilane => Uroporphyrinogen III. Reaction R03165 (CH47_3296), as in step 6 of module M00121.
6. Uroporphyrinogen III => Precorrin 2. 2 S-Adenosyl-L-methionine + Uroporphyrinogen III <=> 2 S-Adenosyl-L-homocysteine + Precorrin 2 (R03194, EC 2.1.1.107). Catalysed by uroporphyrin-III C-methyltransferase / precorrin-2 dehydrogenase / sirohydrochlorin ferrochelatase: cobA (CH47_2725), cysG (CH47_3764); uroporphyrin-III C-methyltransferase: cobA (CH47_2097), cobA (CH47_3693); uroporphyrin-III C-methyltransferase: CH47_3297.
7. Precorrin 2 => Sirohydrochlorin. Precorrin 2 + NAD+ <=> Sirohydrochlorin + NADH + H+ (R03947, EC 1.3.1.76). Catalysed by uroporphyrin-III C-methyltransferase / precorrin-2 dehydrogenase / sirohydrochlorin ferrochelatase: cobA, cysG.
8. Sirohydrochlorin => Siroheme. Siroheme + 2 H+ <=> Fe2+ + Sirohydrochlorin (R02864, EC 4.99.1.4). Catalysed by uroporphyrin-III C-methyltransferase / precorrin-2 dehydrogenase / sirohydrochlorin ferrochelatase: cobA, cysG.

## Cobalamin biosynthesis, anaerobic, uroporphyrinogen III => sirohydrochlorin => cobyrinate a,c-diamide (module M00924, partly present)
1. Uroporphyrinogen III => Precorrin 2. Reaction R03194 (cobA, cysG, CH47_3297), as in step 6 of module M00846.
2. Precorrin 2 => Sirohydrochlorin. Reaction R03947 (cobA, cysG), as in step 7 of module M00846.
3. Sirohydrochlorin => Cobalt-sirohydrochlorin. Sirohydrochlorin + Cobalt ion <=> Cobalt-sirohydrochlorin + 2 H+ (R05807, EC 4.99.1.3). Catalysed by sirohydrochlorin cobaltochelatase: cbiK (CH47_2064).
4. Cobalt-sirohydrochlorin => Cobalt-factor III. Cobalt-sirohydrochlorin + S-Adenosyl-L-methionine <=> Cobalt-factor III + S-Adenosyl-L-homocysteine (R05808, EC 2.1.1.151). Catalysed by precorrin-2/cobalt-factor-2 C20-methyltransferase: cobI (CH47_2063).
5. Cobalt-factor III => Cobalt-precorrin 4. S-Adenosyl-L-methionine + Cobalt-factor III + Reduced acceptor <=> S-Adenosyl-L-homocysteine + Cobalt-precorrin 4 + Acceptor (R11580, EC 2.1.1.272). Catalysed by precorrin-3B C17-methyltransferase / cobalt-factor III methyltransferase: cbiH (CH47_2066).
6. Cobalt-precorrin 4 => Cobalt-precorrin 5A. Cobalt-precorrin 4 + S-Adenosyl-L-methionine <=> Cobalt-precorrin 5A + S-Adenosyl-L-homocysteine (R05810, EC 2.1.1.271). Catalysed by precorrin-4/cobalt-precorrin-4 C11-methyltransferase: cobM (CH47_2068).
7. Cobalt-precorrin 5A => Cobalt-precorrin 5B. Cobalt-precorrin 5A + H2O <=> Cobalt-precorrin 5B + Acetaldehyde (R07772, EC 3.7.1.12). Catalysed by cobalt-precorrin 5A hydrolase: CH47_2067.
8. Cobalt-precorrin 5B => Cobalt-precorrin 6. Cobalt-precorrin 5B + S-Adenosyl-L-methionine <=> Cobalt-precorrin 6 + S-Adenosyl-L-homocysteine (R07773, EC 2.1.1.195). Catalysed by cobalt-precorrin-5B (C1)-methyltransferase: cbiD (CH47_2071).
9. Cobalt-precorrin 6 => Cobalt-dihydro-precorrin 6. Cobalt-precorrin 6 + NADH + H+ <=> Cobalt-dihydro-precorrin 6 + NAD+ (R05812, EC 1.3.1.106). Catalysed by precorrin-6A/cobalt-precorrin-6A reductase: cobK (CH47_2065).
10. Cobalt-dihydro-precorrin 6 => Cobalt-precorrin 7. Cobalt-dihydro-precorrin 6 + S-Adenosyl-L-methionine <=> Cobalt-precorrin 7 + S-Adenosyl-L-homocysteine + CO2 (R07774, EC 2.1.1.196). Catalysed by cobalt-precorrin-6B (C15)-methyltransferase: cbiT (CH47_2069).
11. Cobalt-precorrin 7 => Cobalt-precorrin 8. Cobalt-precorrin 7 + S-Adenosyl-L-methionine <=> Cobalt-precorrin 8 + S-Adenosyl-L-homocysteine (R07775, EC 2.1.1.289). Catalysed by cobalt-precorrin-7 (C5)-methyltransferase: cbiE (CH47_2070).
12. Cobalt-precorrin 8 <=> Cobyrinate (R05814, EC 5.4.99.60). Catalysed by precorrin-8X/cobalt-precorrin-8 methylmutase: cbiC (CH47_2072).
13. Cobyrinate => Cob(II)yrinate a,c diamide. Cobyrinate + 2 L-Glutamine + 2 ATP + 2 H2O <=> Cob(II)yrinate a,c diamide + 2 L-Glutamate + 2 ADP + 2 Orthophosphate (R05815, EC 6.3.5.11). Catalysed by cobyrinic acid a,c-diamide synthase: cobB (CH47_2074).

## Cobalamin biosynthesis, aerobic, uroporphyrinogen III => precorrin 2 => cobyrinate a,c-diamide (module M00925, partly present)
1. Uroporphyrinogen III => Precorrin 2. Reaction R03194 (cobA, cysG, CH47_3297), as in step 6 of module M00846.
2. Precorrin 2 => Precorrin 3A. S-Adenosyl-L-methionine + Precorrin 2 <=> S-Adenosyl-L-homocysteine + Precorrin 3A + H+ (R03948, EC 2.1.1.130). Catalysed by precorrin-2/cobalt-factor-2 C20-methyltransferase: cobI.
3. Precorrin 3A => Precorrin 3B. Reaction R05217. No gene is listed for this step.
4. Precorrin 3B => Precorrin 4. S-Adenosyl-L-methionine + Precorrin 3B <=> S-Adenosyl-L-homocysteine + Precorrin 4 (R05180, EC 2.1.1.131). Catalysed by precorrin-3B C17-methyltransferase / cobalt-factor III methyltransferase: cbiH.
5. Precorrin 4 => Precorrin 5. S-Adenosyl-L-methionine + Precorrin 4 <=> S-Adenosyl-L-homocysteine + Precorrin 5 (R05181, EC 2.1.1.133). Catalysed by precorrin-4/cobalt-precorrin-4 C11-methyltransferase: cobM.
6. Precorrin 5 => Precorrin 6X. Reaction R05219. No gene is listed for this step.
7. Precorrin 6X => Precorrin 6Y. Precorrin 6Y + NADP+ <=> Precorrin 6X + NADPH + H+ (R05150, EC 1.3.1.54). Catalysed by precorrin-6A/cobalt-precorrin-6A reductase: cobK.
8. Precorrin 6Y => Precorrin 8X. Reaction R05149. No gene is listed for this step.
9. Precorrin 8X <=> Hydrogenobyrinate (R05177, EC 5.4.99.61). Catalysed by precorrin-8X/cobalt-precorrin-8 methylmutase: cbiC.
10. Hydrogenobyrinate => Hydrogenobyrinate a,c diamide. Hydrogenobyrinate + 2 L-Glutamine + 2 ATP + 2 H2O <=> Hydrogenobyrinate a,c diamide + 2 Orthophosphate + 2 L-Glutamate + 2 ADP (R05224, EC 6.3.5.9). Catalysed by cobyrinic acid a,c-diamide synthase: cobB.
11. Hydrogenobyrinate a,c diamide => Cob(II)yrinate a,c diamide. Reaction R05227. No gene is listed for this step.

## Further reactions
- Coproporphyrin III => Fe-coproporphyrin III. Fe-coproporphyrin III + 2 H+ <=> Coproporphyrin III + Fe2+ (R11329, EC 4.99.1.9). Catalysed by protoporphyrin/coproporphyrin ferrochelatase: hemH.
- Cob(I)yrinate a,c diamide => Adenosyl cobyrinate a,c diamide. Cob(I)yrinate a,c diamide + ATP <=> Adenosyl cobyrinate a,c diamide + Triphosphate (R05220, EC 2.5.1.17). Catalysed by cob(I)alamin adenosyltransferase: cobO.
- Uroporphyrinogen I => Coproporphyrinogen I. Uroporphyrinogen I <=> Coproporphyrinogen I + 4 CO2 (R04972, EC 4.1.1.37). Catalysed by uroporphyrinogen decarboxylase: hemE.
- Fe2+ => Fe3+. Oxygen + 4 Fe2+ + 4 H+ <=> 4 Fe3+ + 2 H2O (R00078, EC 1.16.3.1). Catalysed by bacterioferritin: bfr (CH47_3807).
- Heme => Heme O. Heme + H2O + trans,trans-Farnesyl diphosphate <=> Heme O + Diphosphate (R07411, EC 2.5.1.141). Catalysed by heme o synthase: cyoE (CH47_2520).
- Cob(I)alamin => Cobamide coenzyme. ATP + Cob(I)alamin <=> Triphosphate + Cobamide coenzyme (R01492, EC 2.5.1.17). Catalysed by cob(I)alamin adenosyltransferase: cobO.
- L-Threonine => L-Threonine O-3-phosphate. L-Threonine + ATP <=> L-Threonine O-3-phosphate + ADP (R06531, EC 2.7.1.177). Catalysed by L-threonine kinase: CH47_2099, CH47_3692.
- L-Threonine O-3-phosphate => D-1-Aminopropan-2-ol O-phosphate. L-Threonine O-3-phosphate <=> D-1-Aminopropan-2-ol O-phosphate + CO2 (R06530, EC 4.1.1.81). Catalysed by threonine-phosphate decarboxylase: CH47_2098.
- Cobinamide => Adenosyl cobinamide. ATP + Cobinamide <=> Triphosphate + Adenosyl cobinamide (R07268, EC 2.5.1.17). Catalysed by cob(I)alamin adenosyltransferase: cobO.

## Modules complete in this genome
- Heme biosynthesis, plants and bacteria, glutamate => heme (M00121)
- Cobalamin biosynthesis, cobyrinate a,c-diamide => cobalamin (M00122)
- Siroheme biosynthesis, glutamyl-tRNA => siroheme (M00846)
